One subsystem of Path2Models BMID000000140227, a genome-scale metabolic model of Burkholderia mallei (strain NCTC 10247): 22 reactions and 32 genes.
The model assigns no subsystems; reactions are grouped by the KEGG pathway of their KEGG reaction, so a group may be only a fragment of its pathway. Arrows are two-way because the pipeline did not curate directions.

reaction | equation | compartment | EC | gene rule | PMID
alpha-D-Glucose 6-phosphate ketol-isomerase | beta-D-fructofuranose 6-phosphate(2-) ⇌ alpha-D-glucose 6-phosphate(2-) | intracellular | 5.3.1.9 | BMA10247_1215 or MetaCyc_GH97_1213_MONOMER | -
alpha-D-Glucose 1-phosphate 1,6-phosphomutase | alpha-D-glucose 6-phosphate(2-) ⇌ alpha-D-glucose 1-phosphate(2-) | intracellular | 5.4.2.10, 5.4.2.2, 5.4.2.5, 5.4.2.6, 5.4.2.8 | BMA10247_2064 or MetaCyc_GH97_2055_MONOMER | -
UTP:alpha-D-glucose-1-phosphate uridylyltransferase | H(+) + diphosphate(3-) + UDP-D-glucose(2-) ⇌ H(+) + UTP (3-) + alpha-D-glucose 1-phosphate(2-) | intracellular | 2.7.7.9 | BMA10247_0740 or BMA10247_A0549 or MetaCyc_GH97_737_MONOMER or MetaCyc_GH97_4082_MONOMER | -
ATP:alpha-D-glucose 6-phosphotransferase | H(+) + alpha-D-glucose 6-phosphate(2-) + ADP ⇌ ATP + alpha-D-glucose | intracellular | 2.7.1.1, 2.7.1.2 | BMA10247_2002 | -
maltose glucohydrolase | maltose + H2O ⇌ 2 alpha-D-glucose | intracellular | 3.2.1.20 | BMA10247_0616 | -
alpha-D-Glucose 6-phosphate phosphohydrolase | H2O + alpha-D-glucose 6-phosphate(2-) ⇌ phosphate + alpha-D-glucose | intracellular | 3.1.3.9 | BMA10247_2002 | -
UDPglucose:D-glucose-6-phosphate 1-alpha-D-glucosyltransferase | H(+) + UDP + alpha,alpha-trehalose 6-phosphate(2-) ⇌ alpha-D-glucose 6-phosphate(2-) + UDP-D-glucose(2-) | intracellular | 2.4.1.15 | BMA10247_1564 or BMA10247_1765 or MetaCyc_GH97_1558_MONOMER or MetaCyc_GH97_1757_MONOMER | -
UDP-glucose:NAD+ 6-oxidoreductase | H2O + UDP-D-glucose(2-) + 2 NAD(+) ⇌ 3 H(+) + 2 NADH(2-) + UDP-alpha-D-glucuronate(3-) | intracellular | 1.1.1.22 | BMA10247_0206 or MetaCyc_GH97_206_MONOMER | -
UDP-glucose:glycogen 4-alpha-D-glucosyltransferase | UDP + Cellulose ⇌ UDP-D-glucose(2-) + Cellulose | intracellular | 2.4.1.12 | BMA10247_A0691 or BMA10247_A1468 | -
1,4-(1,3;1,4)-beta-D-Glucan 4-glucanohydrolase | H2O + Cellulose ⇌ cellobiose + Cellulose | intracellular | 3.2.1.4, 3.2.1.91 | BMA10247_A0686 | -
UDP-glucose:D-fructose 2-alpha-D-glucosyltransferase | H(+) + sucrose + UDP ⇌ beta-D-fructofuranose + UDP-D-glucose(2-) | intracellular | 2.4.1.13 | - | -
ATP:D-fructose 6-phosphotransferase | H(+) + ADP + beta-D-fructofuranose 6-phosphate(2-) ⇌ beta-D-fructofuranose + ATP | intracellular | 2.7.1.1, 2.7.1.4 | BMA10247_0077 or BMA10247_2251 | -
Trehalose-6-phosphate phosphohydrolase | H2O + alpha,alpha-trehalose 6-phosphate(2-) ⇌ alpha,alpha-trehalose + phosphate | intracellular | 3.1.3.12 | BMA10247_1766 or MetaCyc_GH97_1758_MONOMER | -
alpha,alpha-trehalose glucohydrolase | alpha,alpha-trehalose + H2O ⇌ 2 D-glucopyranose | intracellular | 3.2.1.28 | BMA10247_A1543 | -
1,4-alpha-D-Glucan:1,4-alpha-D-glucan 4-alpha-D-glycosyltransferase | maltose ⇌ D-glucopyranose + linear maltodextrin | intracellular | 2.4.1.25 | BMA10247_0616 | -
alpha-maltose 1-phosphate:(1->4)-alpha-D-glucan 4-alpha-D-maltosyltransferase | linear maltodextrin + phosphate ⇌ alpha-maltose 1-phosphate + linear maltodextrin | intracellular | 2.4.99.16 | BMA10247_0622 | -
Sucrose:2,1-beta-D-fructan 1-beta-D-fructosyltransferase | sucrose + Levan ⇌ D-glucopyranose + Levan | intracellular | 2.4.1.10 | BMA10247_A1984 | -
2,6-beta-D-Fructan fructanohydrolase | H2O + Levan ⇌ Levan | intracellular | 3.2.1.65 | BMA10247_A1985 | -
ADP-glucose: D-glucose 1-alpha-D-glucosyltransferase | H(+) + alpha,alpha-trehalose + ADP ⇌ D-glucopyranose + ADP-D-glucose | intracellular | 2.4.1.245 | MetaCyc_GH97_619_MONOMER | -
Maltose alpha-D-glucosylmutase | alpha,alpha-trehalose ⇌ maltose | intracellular | 5.4.99.16, 5.4.99.6 | BMA10247_0621 | -
R09995 | alpha,alpha-trehalose ⇌ starch | intracellular | - | BMA10247_0615 or BMA10247_0617 or BMA10247_0618 | -
1,4-alpha-D-Glucan glucanohydrolase | starch ⇌ starch + H2O | intracellular | 3.2.1.1 | BMA10247_0621 | -

Genes: BMA10247_1215, MetaCyc_GH97_1213_MONOMER, BMA10247_2064, MetaCyc_GH97_2055_MONOMER, BMA10247_2002, BMA10247_0740, BMA10247_A0549, MetaCyc_GH97_737_MONOMER, MetaCyc_GH97_4082_MONOMER, BMA10247_0206, MetaCyc_GH97_206_MONOMER, BMA10247_0077, BMA10247_2251, BMA10247_A0686, BMA10247_A0691, BMA10247_A1468, BMA10247_1564, BMA10247_1765, MetaCyc_GH97_1558_MONOMER, MetaCyc_GH97_1757_MONOMER, BMA10247_1766, MetaCyc_GH97_1758_MONOMER, BMA10247_A1543, BMA10247_0621, BMA10247_0616, BMA10247_A1984, BMA10247_A1985, BMA10247_0622, BMA10247_0615, BMA10247_0617, BMA10247_0618, MetaCyc_GH97_619_MONOMER

Subsystem: Starch and sucrose metabolism